EMBL GEMs Sneathia sanguinegens CCUG41628: Energy Metabolism
Organism: Sneathia sanguinegens CCUG41628
3 reactions.
The model file names no subsystems; reactions are grouped by the subsystem or pathway that their identifiers have in BiGG, VMH, KEGG or MetaCyc, so a group may be only a fragment of its pathway.

1. Menaquinone:FAD oxidoreductase
   FADH2 + Menaquinone 8 => FAD + Menaquinol 8  (cytosol)

2. Ferredoxin NADPH linked hydrogenase
   2 H2 + NADP+ + Ferredoxin (oxidized form 4:2) <=> 3 H+ + NADPH + Ferredoxin (reduced form 4:2)  (cytosol)

3. NAD:FAD oxidoreductase
   FADH2 + 2 NAD+ + Ferredoxin (reduced form 4:2) <=> FAD + 2 NADH + Ferredoxin (oxidized form 4:2)  (cytosol)